A KEGG organism pathway
Organism: Ensifer adhaerens Casida A (Prokaryotes > Bacteria > Alphaproteobacteria > Ensifer) (part 6 of 9)
Projected from a reference pathway through KEGG orthologs, so not all of it need apply to this organism.

[Further reactions]
L-Gulonate <=> L-Gulono-1,4-lactone. L-Gulono-1,4-lactone + H2O <=> L-Gulonate (R02933, EC 3.1.1.17). Catalysed by gluconolactonase: FA04_29120.
5,10-Methylenetetrahydrofolate <=> 5-Methyltetrahydrofolate. 5-Methyltetrahydrofolate + NAD+ <=> 5,10-Methylenetetrahydrofolate + NADH + H+ (R07168, EC 1.5.1.54). Catalysed by methylenetetrahydrofolate reductase (NADH): FA04_08940, FA04_11065.
5-Aminopentanal <=> 5-Aminopentanoate. 5-Aminopentanal + NAD+ + H2O <=> 5-Aminopentanoate + NADH + H+ (R12215, EC 1.2.1.19). Catalysed by aminobutyraldehyde dehydrogenase: FA04_11525.
Thiamine <=> Thiamin diphosphate. ATP + Thiamine <=> AMP + Thiamin diphosphate (R00619, EC 2.7.6.2). Catalysed by thiamine pyrophosphokinase: FA04_17240.
L-Tryptophan <=> Tryptamine. L-Tryptophan <=> Tryptamine + CO2 (R00685, EC 4.1.1.105, 4.1.1.28). Catalysed by aromatic-L-amino-acid/L-tryptophan decarboxylase: FA04_27405, FA04_32555.
2-trans,6-trans-Farnesal <=> Farnesoic acid. 2-trans,6-trans-Farnesal + NAD+ + H2O <=> Farnesoic acid + NADH + H+ (R08146, EC 1.2.1.3). Catalysed by aldehyde dehydrogenase (NAD+): FA04_13330, FA04_19940, FA04_22305, FA04_26220, FA04_27135.
Maleic acid <=> Fumarate (R01087, EC 5.2.1.1). Catalysed by maleate isomerase: FA04_31155.
L-Threonine <=> 2-Oxobutanoate. L-Threonine <=> 2-Oxobutanoate + Ammonia (R00996, EC 4.3.1.19). Catalysed by threonine dehydratase: FA04_06960, FA04_21005, FA04_31160, FA04_32395; L-serine/L-threonine ammonia-lyase: FA04_10145.
(Gal)1 (GlcNAc)2 (S)1 <=> (Gal)1 (GlcNAc)1 (S)1. G13074 + H2O <=> G01391 + N-Acetyl-D-glucosamine (R07809, EC 3.2.1.52). Catalysed by hexosaminidase: FA04_20695, FA04_22550.
(Gal)1 (GlcNAc)2 (S)2 <=> (Gal)1 (GlcNAc)1 (S)1. G13073 + H2O <=> G01391 + N-Acetyl-D-glucosamine 6-sulfate (R07810, EC 3.2.1.52). Catalysed by hexosaminidase: FA04_20695, FA04_22550.
S-Adenosyl-L-homocysteine <=> S-Ribosyl-L-homocysteine. S-Adenosyl-L-homocysteine + H2O <=> S-Ribosyl-L-homocysteine + Adenine (R00194, EC 3.2.2.9). Catalysed by adenosylhomocysteine nucleosidase: FA04_19330.
7,8-Dihydroneopterin 3'-triphosphate <=> 6-Pyruvoyltetrahydropterin. 7,8-Dihydroneopterin 3'-triphosphate <=> 6-Pyruvoyltetrahydropterin + Triphosphate (R04286, EC 4.2.3.12). Catalysed by 6-pyruvoyltetrahydropterin/6-carboxytetrahydropterin synthase: FA04_20745.
N-Acetyl-D-mannosamine <=> N-Acetyl-D-mannosamine 6-phosphate. ATP + N-Acetyl-D-mannosamine <=> ADP + N-Acetyl-D-mannosamine 6-phosphate (R02705, EC 2.7.1.60). Catalysed by N-acetylmannosamine-6-phosphate 2-epimerase / N-acetylmannosamine kinase: FA04_30740.
L-Tyrosine <=> Tyramine. L-Tyrosine <=> Tyramine + CO2 (R00736, EC 4.1.1.28). Catalysed by aromatic-L-amino-acid/L-tryptophan decarboxylase: FA04_27405, FA04_32555.
Ammonia <=> L-Glutamine. ATP + L-Glutamate + Ammonia <=> ADP + Orthophosphate + L-Glutamine (R00253, EC 6.3.1.2). Catalysed by glutamine synthetase: FA04_01630, FA04_06895, FA04_11165, FA04_13380, FA04_21250, FA04_30675.
(2R)-3-Sulfolactate <=> 3-Sulfopyruvate. (2R)-3-Sulfolactate + NAD+ <=> 3-Sulfopyruvate + NADH + H+ (R07136, EC 1.1.1.37). Catalysed by malate dehydrogenase: FA04_16595.
N(gamma)-Acetyldiaminobutyrate <=> Ectoine. N(gamma)-Acetyldiaminobutyrate <=> H2O + Ectoine (R06979, EC 4.2.1.108). Catalysed by L-ectoine synthase: FA04_17645.
3-Oxopropanoate <=> Acetyl-CoA. 3-Oxopropanoate + CoA + NAD+ <=> Acetyl-CoA + CO2 + NADH + H+ (R00705, EC 1.2.1.18, 1.2.1.27). Catalysed by malonate-semialdehyde dehydrogenase (acetylating) / methylmalonate-semialdehyde dehydrogenase: FA04_01745.
3-Oxopropanoate <=> Acetyl-CoA. 3-Oxopropanoate + CoA + NADP+ <=> Acetyl-CoA + CO2 + NADPH + H+ (R00706, EC 1.2.1.18). Catalysed by malonate-semialdehyde dehydrogenase (acetylating) / methylmalonate-semialdehyde dehydrogenase: FA04_01745.
Reduced FMN <=> FMN. Reduced FMN + NAD+ <=> FMN + NADH + H+ (R05705, EC 1.5.1.36). Catalysed by flavin-dependent trigonelline monooxygenase, reductase component: FA04_30140.
2-Hydroxy-5-carboxymethylmuconate semialdehyde <=> 5-Carboxymethyl-2-hydroxymuconate. 2-Hydroxy-5-carboxymethylmuconate semialdehyde + NAD+ + H2O <=> 5-Carboxymethyl-2-hydroxymuconate + NADH + H+ (R04418, EC 1.2.1.60). Catalysed by 5-carboxymethyl-2-hydroxymuconic-semialdehyde dehydrogenase: FA04_27395.
5-Carboxymethyl-2-hydroxymuconate <=> 5-Carboxy-2-oxohept-3-enedioate (R04379, EC 5.3.3.10). Catalysed by 5-carboxymethyl-2-hydroxymuconate isomerase: FA04_27390.
Trimethylamine <=> 2-(Methylthio)ethanesulfonate. Trimethylamine + Coenzyme M <=> 2-(Methylthio)ethanesulfonate + Dimethylamine (R09124, EC 2.1.1.250). Catalysed by trimethylamine---corrinoid protein Co-methyltransferase: FA04_02220, FA04_08860, FA04_12520.
D-Tagaturonate <=> D-Altronate. D-Altronate + NAD+ <=> D-Tagaturonate + NADH + H+ (R02555, EC 1.1.1.58). Catalysed by tagaturonate reductase: FA04_17800.
Acetoacetate <=> (R)-3-Hydroxybutanoate. (R)-3-Hydroxybutanoate + NAD+ <=> Acetoacetate + NADH + H+ (R01361, EC 1.1.1.30). Catalysed by 3-hydroxybutyrate dehydrogenase: FA04_12430.
1-Dephospho-KDO2-lipid A <=> 1-PEtN-KDO2-lipid A. Phosphatidylethanolamine + 1-Dephospho-KDO2-lipid A <=> Diacylglycerol + 1-PEtN-KDO2-lipid A (R12202, EC 2.7.8.43). Catalysed by lipid A ethanolaminephosphotransferase: FA04_22775.
Uracil <=> (Z)-3-Ureidoacrylate peracid. Uracil + Reduced FMN + Oxygen <=> (Z)-3-Ureidoacrylate peracid + FMN (R09936, EC 1.14.99.46). Catalysed by flavin reductase: FA04_27320.
3-Aminopropanal <=> beta-Alanine. 3-Aminopropanal + NAD+ + H2O <=> beta-Alanine + NADH + H+ (R00904, EC 1.2.1.3). Catalysed by aldehyde dehydrogenase (NAD+): FA04_13330, FA04_19940, FA04_22305, FA04_26220, FA04_27135.
8-Amino-7-(carboxyamino)nonanoate <=> Dethiobiotin. 8-Amino-7-(carboxyamino)nonanoate + ATP <=> Dethiobiotin + ADP + Orthophosphate (R12934, EC 6.3.3.3). Catalysed by dethiobiotin synthetase: FA04_26710.
UDP-N-acetyl-alpha-D-glucosamine <=> UDP-N-acetyl-2-amino-2-deoxy-D-glucuronate. UDP-N-acetyl-alpha-D-glucosamine + 2 NAD+ + H2O <=> UDP-N-acetyl-2-amino-2-deoxy-D-glucuronate + 2 NADH + 2 H+ (R00421, EC 1.1.1.136). Catalysed by UDP-N-acetyl-D-glucosamine dehydrogenase: FA04_21755.
1D-myo-Inositol 3-phosphate <=> myo-Inositol. 1D-myo-Inositol 3-phosphate + H2O <=> myo-Inositol + Orthophosphate (R01187, EC 3.1.3.25). Catalysed by myo-inositol-1(or 4)-monophosphatase: FA04_02170, FA04_15065, FA04_21310, FA04_31890, FA04_31940.
Glycerone <=> Glycerone phosphate. ATP + Glycerone <=> ADP + Glycerone phosphate (R01011, EC 2.7.1.29). Catalysed by glycerone kinase: FA04_22095.
N4-Acetylaminobutanal <=> 4-Acetamidobutanoate. N4-Acetylaminobutanal + NAD+ + H2O <=> 4-Acetamidobutanoate + NADH + H+ (R05050, EC 1.2.1.3). Catalysed by aldehyde dehydrogenase (NAD+): FA04_13330, FA04_19940, FA04_22305, FA04_26220, FA04_27135.
5-Hydroxy-L-tryptophan <=> Serotonin. 5-Hydroxy-L-tryptophan <=> Serotonin + CO2 (R02701, EC 4.1.1.28). Catalysed by aromatic-L-amino-acid/L-tryptophan decarboxylase: FA04_27405, FA04_32555.
3,4-Dihydroxy-L-phenylalanine <=> Dopamine. 3,4-Dihydroxy-L-phenylalanine <=> Dopamine + CO2 (R02080, EC 4.1.1.28). Catalysed by aromatic-L-amino-acid/L-tryptophan decarboxylase: FA04_27405, FA04_32555.
D-Galactose <=> alpha-D-Galactose (R10619, EC 5.1.3.3). Catalysed by aldose 1-epimerase: FA04_16930, FA04_32760.
1-Acyl-sn-glycerol 3-phosphate <=> Phosphatidate. Phosphatidate + CoA <=> 1-Acyl-sn-glycerol 3-phosphate + Acyl-CoA (R02241, EC 2.3.1.51). Catalysed by 1-acyl-sn-glycerol-3-phosphate acyltransferase: FA04_14125.
4-Amino-5-hydroxymethyl-2-methylpyrimidine diphosphate + 4-Methyl-5-(2-phosphooxyethyl)thiazole <=> Thiamin monophosphate. 4-Amino-5-hydroxymethyl-2-methylpyrimidine diphosphate + 4-Methyl-5-(2-phosphooxyethyl)thiazole <=> Diphosphate + Thiamin monophosphate (R03223, EC 2.5.1.3). Catalysed by thiamine-phosphate pyrophosphorylase: FA04_15075, FA04_26740.
3-(Methylthio)propanoyl-CoA <=> 3-(Methylthio)acryloyl-CoA. 3-(Methylthio)propanoyl-CoA + Acceptor <=> 3-(Methylthio)acryloyl-CoA + Reduced acceptor (R11130, EC 1.3.99.41). Catalysed by 3-(methylsulfanyl)propanoyl-CoA dehydrogenase: FA04_00850, FA04_02520.
Prephenate <=> 3-(4-Hydroxyphenyl)pyruvate. Prephenate + NAD+ <=> 3-(4-Hydroxyphenyl)pyruvate + CO2 + NADH + H+ (R01728, EC 1.3.1.12). Catalysed by cyclohexadieny/prephenate dehydrogenase: FA04_14140.
L-Ornithine <=> D-Ornithine (R00672, EC 5.1.1.10). Catalysed by amino-acid racemase: FA04_20065.
L-Arogenate <=> L-Phenylalanine. L-Arogenate <=> L-Phenylalanine + H2O + CO2 (R00691, EC 4.2.1.51). Catalysed by prephenate dehydratase: FA04_18660.
UDP-glucose <=> UDP-6-sulfoquinovose. UDP-glucose + Sulfite <=> UDP-6-sulfoquinovose + H2O (R05775, EC 3.13.1.1). Catalysed by UDP-sulfoquinovose synthase: FA04_14860.
Methanol <=> Formaldehyde. Methanol + 2 Ferricytochrome cL <=> Formaldehyde + 2 Ferrocytochrome cL + 2 H+ (R01146, EC 1.1.2.10). Catalysed by lanthanide-dependent methanol dehydrogenase: FA04_27875.
UDP-glucuronate <=> UDP-D-galacturonate (R01385, EC 5.1.3.6). Catalysed by UDP-glucuronate 4-epimerase: FA04_04040.
Hexadecanoic acid <=> Palmitoyl-CoA. ATP + Hexadecanoic acid + CoA <=> AMP + Palmitoyl-CoA + Diphosphate (R01280, EC 6.2.1.3). Catalysed by long-chain-fatty-acid---CoA ligase: FA04_00585.
Ubiquinone + NADH + H+ => Ubiquinol + NAD+. Ubiquinone + NADH + H+ + 4 H+ <=> Ubiquinol + NAD+ + 4 H+ (R11945, EC 7.1.1.2). Catalysed by NADH-quinone oxidoreductase subunit A: FA04_05010, FA04_27720; NADH-quinone oxidoreductase subunit B: FA04_05015, FA04_27725; NADH-quinone oxidoreductase subunit C: FA04_05020, FA04_27730; NADH-quinone oxidoreductase subunit D: FA04_05025, FA04_27735; NADH-quinone oxidoreductase subunit E: FA04_05035, FA04_05045, FA04_27740; NADH-quinone oxidoreductase subunit F: FA04_05040, FA04_27745; NADH-quinone oxidoreductase subunit G: FA04_05050, FA04_27750; NADH-quinone oxidoreductase subunit H: FA04_05055, FA04_27765; NADH-quinone oxidoreductase subunit I: FA04_05060, FA04_27760; NADH-quinone oxidoreductase subunit J: FA04_05065, FA04_27685; NADH-quinone oxidoreductase subunit K: FA04_05070, FA04_27690; NADH-quinone oxidoreductase subunit L: FA04_05075; NADH-quinone oxidoreductase subunit M: FA04_05080, FA04_27710; NADH-quinone oxidoreductase subunit N: FA04_05085, FA04_27715.
D-Ribose 5-phosphate <=> 5-Phospho-alpha-D-ribose 1-diphosphate. ATP + D-Ribose 5-phosphate <=> AMP + 5-Phospho-alpha-D-ribose 1-diphosphate (R01049, EC 2.7.6.1). Catalysed by ribose-phosphate pyrophosphokinase: FA04_03140, FA04_12000.
2-Oxoadipate <=> Glutaryl-CoA. 2-Oxoadipate + CoA + NAD+ <=> Glutaryl-CoA + CO2 + NADH + H+ (R01933, EC 1.2.1.-). Catalysed by dihydrolipoyl dehydrogenase: FA04_06060, FA04_15915, FA04_16545; 2-oxoglutarate dehydrogenase E2 component (dihydrolipoamide succinyltransferase): FA04_16575.
6-Deoxy-6-sulfo-D-fructose <=> 6-Deoxy-6-sulfo-D-fructose 1-phosphate. ATP + 6-Deoxy-6-sulfo-D-fructose <=> ADP + 6-Deoxy-6-sulfo-D-fructose 1-phosphate (R10970, EC 2.7.1.184). Catalysed by sulfofructose kinase: FA04_29965.
Malonyl-[acyl-carrier protein] + Hexadecanoyl-[acp] <=> 3-Oxostearoyl-[acp]. Hexadecanoyl-[acp] + Malonyl-[acyl-carrier protein] <=> 3-Oxostearoyl-[acp] + Acyl-carrier protein + CO2 (R07762, EC 2.3.1.179, 2.3.1.41). Catalysed by 3-oxoacyl-[acyl-carrier-protein] synthase I: FA04_18795; 3-oxoacyl-[acyl-carrier-protein] synthase II: FA04_04340, FA04_08675, FA04_08680.
3-Oxostearoyl-[acp] <=> (3R)-3-Hydroxyoctadecanoyl-[acyl-carrier protein]. 3-Oxostearoyl-[acp] + NADPH + H+ <=> (3R)-3-Hydroxyoctadecanoyl-[acyl-carrier protein] + NADP+ (R07763, EC 1.1.1.100). Catalysed by 3-oxoacyl-[acyl-carrier protein] reductase: FA04_01855, FA04_04330, FA04_16350, FA04_19705, FA04_23315, fabG, FA04_28280, FA04_29055, FA04_29730, FA04_32700.
(3R)-3-Hydroxyoctadecanoyl-[acyl-carrier protein] <=> (2E)-Octadecenoyl-[acp]. (3R)-3-Hydroxyoctadecanoyl-[acyl-carrier protein] <=> (2E)-Octadecenoyl-[acp] + H2O (R07764, EC 2.3.1.-, 4.2.1.-). Catalysed by 3-hydroxyacyl-[acyl-carrier-protein] dehydratase: FA04_06355, FA04_08685.
(2E)-Octadecenoyl-[acp] <=> Octadecanoyl-[acyl-carrier protein]. (2E)-Octadecenoyl-[acp] + NADH + H+ <=> Octadecanoyl-[acyl-carrier protein] + NAD+ (R07765, EC 1.3.1.9). Catalysed by enoyl-[acyl-carrier protein] reductase I: FA04_02650, FA04_18790, FA04_22670.
Retinol <=> Retinal. Retinol + NAD+ <=> Retinal + NADH + H+ (R02124, EC 1.1.1.1). Catalysed by alcohol dehydrogenase: FA04_03420; S-(hydroxymethyl)glutathione dehydrogenase / alcohol dehydrogenase: FA04_05685, FA04_27890, FA04_30325; alcohol dehydrogenase, propanol-preferring: FA04_03420, FA04_01955, FA04_07090.
CoA <=> Acyl-carrier protein. CoA + Apo-[acyl-carrier protein] <=> Adenosine 3',5'-bisphosphate + Acyl-carrier protein (R01625, EC 2.7.8.7). Catalysed by holo-[acyl-carrier protein] synthase: FA04_03985.
Pantetheine 4'-phosphate <=> Dephospho-CoA. Dephospho-CoA + H2O <=> Pantetheine 4'-phosphate + AMP (R03036, EC 3.6.1.9). Catalysed by nucleoside triphosphate diphosphatase: FA04_06140.
Acetoacetyl-CoA <=> Acetoacetate. ATP + Acetoacetate + CoA <=> AMP + Diphosphate + Acetoacetyl-CoA (R01357, EC 6.2.1.16). Catalysed by acetoacetyl-CoA synthetase: FA04_01705.
Acetoacetyl-CoA <=> (S)-3-Hydroxybutanoyl-CoA. (S)-3-Hydroxybutanoyl-CoA + NADP+ <=> Acetoacetyl-CoA + NADPH + H+ (R01976, EC 1.1.1.157). Catalysed by 3-hydroxybutyryl-CoA dehydrogenase: FA04_14065.
(S)-3-Hydroxybutanoyl-CoA <=> (R)-3-Hydroxybutanoyl-CoA (R03276, EC 5.1.2.3). Catalysed by 3-hydroxyacyl-CoA dehydrogenase / enoyl-CoA hydratase / 3-hydroxybutyryl-CoA epimerase: FA04_00835.
(R)-3-Hydroxybutanoyl-CoA <=> Poly-beta-hydroxybutyrate. n (R)-3-Hydroxybutanoyl-CoA <=> Poly-beta-hydroxybutyrate + n CoA (R04254, EC 2.3.1.304). Catalysed by poly[(R)-3-hydroxyalkanoate] polymerase subunit PhaC: FA04_06610.
Poly-beta-hydroxybutyrate <=> (R)-3-((R)-3-Hydroxybutanoyloxy)butanoate. Poly-beta-hydroxybutyrate + H2O <=> Poly[(R)-3-hydroxybutanoate]x + (R)-3-((R)-3-Hydroxybutanoyloxy)butanoate (R05118, EC 3.1.1.75). Catalysed by poly(3-hydroxybutyrate) depolymerase: FA04_17840.
3-Oxopropanoate <=> beta-Alanine. L-Alanine + 3-Oxopropanoate <=> Pyruvate + beta-Alanine (R00907, EC 2.6.1.18). Catalysed by beta-alanine--pyruvate transaminase: FA04_12350, FA04_17450, FA04_29960.
3-Oxopropanoate <=> beta-Alanine. beta-Alanine + 2-Oxoglutarate <=> 3-Oxopropanoate + L-Glutamate (R00908, EC 2.6.1.19). Catalysed by 4-aminobutyrate aminotransferase: FA04_22680.
Propanoyl-CoA <=> Propanoyl phosphate. Propanoyl-CoA + Orthophosphate <=> Propanoyl phosphate + CoA (R00921, EC 2.3.1.8). Catalysed by phosphate acetyltransferase: FA04_22660, FA04_23355.
Propanoyl-CoA <=> Enzyme N6-(S-propyldihydrolipoyl)lysine. Propanoyl-CoA + Enzyme N6-(dihydrolipoyl)lysine <=> CoA + Enzyme N6-(S-propyldihydrolipoyl)lysine (R10998, EC 2.3.1.168). Catalysed by 2-oxoisovalerate dehydrogenase E2 component (dihydrolipoyl transacylase): FA04_15910.
L-Glutamate <=> L-Glutamine. L-Glutamine + H2O <=> L-Glutamate + Ammonia (R00256, EC 3.5.1.2, 6.3.5.5). Catalysed by glutaminase: FA04_07690; carbamoyl-phosphate synthase large subunit: FA04_07225, FA04_24895; carbamoyl-phosphate synthase small subunit: FA04_11835; phosphoribosylformylglycinamidine synthase subunit PurQ / glutaminase: FA04_07625.
L-Glutamate <=> D-Glutamate (R00260, EC 5.1.1.3). Catalysed by glutamate racemase: FA04_07725.
2-Oxoglutarate <=> L-Glutamate. 2 L-Glutamate + NADP+ <=> L-Glutamine + 2-Oxoglutarate + NADPH + H+ (R00114, EC 1.4.1.13). Catalysed by glutamate synthase (NADPH) large chain: FA04_15240; glutamate synthase (NADPH) small chain: gltD.
L-Glutamate <=> (S)-1-Pyrroline-5-carboxylate. (S)-1-Pyrroline-5-carboxylate + NAD+ + 2 H2O <=> L-Glutamate + NADH + H+ (R00707, EC 1.2.1.88). Catalysed by RHH-type transcriptional regulator, proline utilization regulon repressor / proline dehydrogenase / delta 1-pyrroline-5-carboxylate dehydrogenase: putA.
2-Oxoglutarate <=> L-Glutamate. L-Glutamate + NAD+ + H2O <=> 2-Oxoglutarate + Ammonia + NADH + H+ (R00243, EC 1.4.1.2). Catalysed by glutamate dehydrogenase: FA04_17600.
Glyoxylate <=> 2-Hydroxy-3-oxopropanoate. 2 Glyoxylate <=> 2-Hydroxy-3-oxopropanoate + CO2 (R00013, EC 4.1.1.47). Catalysed by tartronate-semialdehyde synthase: FA04_22195.
Glyoxylate <=> Glycolate. Glycolate + NADP+ <=> Glyoxylate + NADPH + H+ (R00465, EC 1.1.1.79). Catalysed by glyoxylate/hydroxypyruvate reductase: FA04_18265.
(4R)-4-Hydroxy-2-oxoglutarate <=> L-erythro-4-Hydroxyglutamate. L-erythro-4-Hydroxyglutamate + 2-Oxoglutarate <=> (4R)-4-Hydroxy-2-oxoglutarate + L-Glutamate (R05052, EC 2.6.1.1). Catalysed by aspartate aminotransferase: FA04_11860, FA04_17440.
L-erythro-4-Hydroxyglutamate <=> L-1-Pyrroline-3-hydroxy-5-carboxylate. L-1-Pyrroline-3-hydroxy-5-carboxylate + NAD+ + 2 H2O <=> L-erythro-4-Hydroxyglutamate + NADH + H+ (R04444, EC 1.2.1.88). Catalysed by RHH-type transcriptional regulator, proline utilization regulon repressor / proline dehydrogenase / delta 1-pyrroline-5-carboxylate dehydrogenase: putA.
L-erythro-4-Hydroxyglutamate <=> L-1-Pyrroline-3-hydroxy-5-carboxylate. L-1-Pyrroline-3-hydroxy-5-carboxylate + NADP+ + 2 H2O <=> L-erythro-4-Hydroxyglutamate + NADPH + H+ (R04445, EC 1.2.1.88). Catalysed by RHH-type transcriptional regulator, proline utilization regulon repressor / proline dehydrogenase / delta 1-pyrroline-5-carboxylate dehydrogenase: putA.
L-erythro-4-Hydroxyglutamate <=> L-4-Hydroxyglutamate semialdehyde. L-erythro-4-Hydroxyglutamate + NADH + H+ <=> L-4-Hydroxyglutamate semialdehyde + NAD+ + H2O (R05051, EC 1.2.1.88). Catalysed by RHH-type transcriptional regulator, proline utilization regulon repressor / proline dehydrogenase / delta 1-pyrroline-5-carboxylate dehydrogenase: putA.
(4R)-4-Hydroxy-2-oxoglutarate <=> L-erythro-4-Hydroxyglutamate. D-Aspartate + (4R)-4-Hydroxy-2-oxoglutarate <=> Oxaloacetate + L-erythro-4-Hydroxyglutamate (R05053, EC 2.6.1.21). Catalysed by D-alanine transaminase: FA04_06125, FA04_21190.
Glyoxylate <=> Glycolate. Glycolate + Acceptor <=> Glyoxylate + Reduced acceptor (R00476, EC 1.1.99.14). Catalysed by glycolate dehydrogenase FAD-linked subunit: FA04_02025; glycolate dehydrogenase FAD-binding subunit: FA04_02030; glycolate dehydrogenase iron-sulfur subunit: FA04_02040.
Glycolaldehyde <=> Glycolate. Glycolaldehyde + NAD+ + H2O <=> Glycolate + NADH + H+ (R01333, EC 1.2.1.21). Catalysed by lactaldehyde dehydrogenase / glycolaldehyde dehydrogenase: FA04_20705.
Pyridoxine <=> Pyridoxine phosphate. ATP + Pyridoxine <=> ADP + Pyridoxine phosphate (R01909, EC 2.7.1.35). Catalysed by pyridoxine kinase: FA04_17595.
Hydroxypyruvate <=> 2-Hydroxy-3-oxopropanoate (R01394, EC 5.3.1.22). Catalysed by hydroxypyruvate isomerase: FA04_22200.
Glycine <=> L-2-Amino-3-oxobutanoic acid. Acetyl-CoA + Glycine <=> CoA + L-2-Amino-3-oxobutanoic acid (R00371, EC 2.3.1.29). Catalysed by glycine C-acetyltransferase: FA04_11805, FA04_25685.
Glycine <=> L-Threonine. L-Threonine <=> Glycine + Acetaldehyde (R00751, EC 4.1.2.48). Catalysed by threonine aldolase: FA04_15245.
L-Threonine <=> L-2-Amino-3-oxobutanoic acid. L-Threonine + NAD+ <=> L-2-Amino-3-oxobutanoic acid + NADH + H+ (R01465, EC 1.1.1.103). Catalysed by threonine 3-dehydrogenase: FA04_11800, FA04_25680.
L-Aspartate <=> D-Aspartate (R00491, EC 5.1.1.13). Catalysed by aspartate racemase: FA04_10325.
Pyruvate <=> (S)-Lactate. (S)-Lactate + 2 Ferricytochrome c <=> Pyruvate + 2 Ferrocytochrome c + 2 H+ (R00196, EC 1.1.2.3). Catalysed by L-lactate dehydrogenase (cytochrome): lldD (FA04_12465).
Acetate <=> Acetyl adenylate. ATP + Acetate <=> Diphosphate + Acetyl adenylate (R00316, EC 6.2.1.1). Catalysed by acetyl-CoA synthetase: FA04_13705, FA04_17635.
Acetyl adenylate <=> Acetyl-CoA. Acetyl adenylate + CoA <=> AMP + Acetyl-CoA (R00236, EC 6.2.1.1). Catalysed by acetyl-CoA synthetase: FA04_13705, FA04_17635.
Acetaldehyde <=> Acetate. Acetaldehyde + NAD+ + H2O <=> Acetate + NADH + H+ (R00710, EC 1.2.1.3). Catalysed by aldehyde dehydrogenase (NAD+): FA04_13330, FA04_19940, FA04_22305, FA04_26220, FA04_27135.
Acetaldehyde <=> Acetate. Acetaldehyde + NADP+ + H2O <=> Acetate + NADPH + H+ (R00711, EC 1.2.1.-). Catalysed by aldehyde dehydrogenase: FA04_12020.
Phosphonoacetaldehyde <=> Phosphonoacetate. Phosphonoacetaldehyde + NAD+ + H2O <=> Phosphonoacetate + NADH + H+ (R04251, EC 1.2.1.-). Catalysed by phosphonoacetaldehyde dehydrogenase: FA04_31250.
Phosphonoacetate <=> Acetate. Phosphonoacetate + H2O <=> Acetate + Orthophosphate (R00318, EC 3.11.1.2). Catalysed by phosphonoacetate hydrolase: FA04_31245.
Methylphosphonate <=> alpha-D-Ribose 1-methylphosphonate 5-triphosphate. ATP + Methylphosphonate <=> alpha-D-Ribose 1-methylphosphonate 5-triphosphate + Adenine (R10185, EC 2.7.8.37). Catalysed by alpha-D-ribose 1-methylphosphonate 5-triphosphate synthase subunit PhnL: FA04_25325; alpha-D-ribose 1-methylphosphonate 5-triphosphate synthase subunit PhnI: FA04_25305; alpha-D-ribose 1-methylphosphonate 5-triphosphate synthase subunit PhnH: FA04_25300; alpha-D-ribose 1-methylphosphonate 5-triphosphate synthase subunit PhnG: FA04_25295.
alpha-D-Ribose 1-methylphosphonate 5-triphosphate <=> alpha-D-Ribose 1-methylphosphonate 5-phosphate. alpha-D-Ribose 1-methylphosphonate 5-triphosphate + H2O <=> alpha-D-Ribose 1-methylphosphonate 5-phosphate + Diphosphate (R10186, EC 3.6.1.63). Catalysed by alpha-D-ribose 1-methylphosphonate 5-triphosphate diphosphatase: FA04_22595.
alpha-D-Ribose 1-methylphosphonate 5-phosphate <=> alpha-D-Ribose 1,2-cyclic phosphate 5-phosphate. alpha-D-Ribose 1-methylphosphonate 5-phosphate + S-Adenosyl-L-methionine + Reduced acceptor <=> alpha-D-Ribose 1,2-cyclic phosphate 5-phosphate + Methane + L-Methionine + 5'-Deoxyadenosine + Acceptor (R10204, EC 4.7.1.1). Catalysed by alpha-D-ribose 1-methylphosphonate 5-phosphate C-P lyase: FA04_25315.
alpha-D-Ribose 1,2-cyclic phosphate 5-phosphate <=> D-Ribose 1,5-bisphosphate. alpha-D-Ribose 1,2-cyclic phosphate 5-phosphate + H2O <=> D-Ribose 1,5-bisphosphate (R10205, EC 3.1.4.55). Catalysed by phosphoribosyl 1,2-cyclic phosphate phosphodiesterase: FA04_07310.
D-Ribose 1,5-bisphosphate <=> 5-Phospho-alpha-D-ribose 1-diphosphate. D-Ribose 1,5-bisphosphate + ATP <=> 5-Phospho-alpha-D-ribose 1-diphosphate + ADP (R06836, EC 2.7.4.23). Catalysed by ribose 1,5-bisphosphokinase: FA04_22590.
(S)-Lactate <=> Lactoyl-CoA. Lactoyl-CoA + Propanoate <=> (S)-Lactate + Propanoyl-CoA (R01449, EC 2.8.3.1). Catalysed by propionate CoA-transferase: FA04_17515, FA04_28890.
Methylglyoxal <=> Pyruvate. Methylglyoxal + NAD+ + H2O <=> Pyruvate + NADH + H+ (R00203, EC 1.2.1.22). Catalysed by lactaldehyde dehydrogenase / glycolaldehyde dehydrogenase: FA04_20705.
Pyruvate <=> (R)-Lactate. (R)-Lactate + 2 Ferricytochrome c <=> Pyruvate + 2 Ferrocytochrome c + 2 H+ (R00197, EC 1.1.2.4). Catalysed by D-lactate dehydrogenase (cytochrome): FA04_10700.
Acetyl phosphate <=> Acetate. Acetyl phosphate + H2O <=> Acetate + Orthophosphate (R00317, EC 3.6.1.7). Catalysed by acylphosphatase: FA04_26425.
Pyruvate <=> Acetyl-CoA. Pyruvate + CoA + NAD+ <=> Acetyl-CoA + CO2 + NADH + H+ (R00209, EC 1.2.1.104). Catalysed by pyruvate dehydrogenase E1 component subunit alpha: FA04_06035; pyruvate dehydrogenase E1 component subunit beta: FA04_06040; pyruvate dehydrogenase E1 component: FA04_20010; dihydrolipoyl dehydrogenase: FA04_06060, FA04_15915, FA04_16545; pyruvate dehydrogenase E2 component (dihydrolipoyllysine-residue acetyltransferase): FA04_06045.
Pyruvate <=> L-Cysteine. L-Cysteine + H2O <=> Hydrogen sulfide + Pyruvate + Ammonia (R00782, EC 4.4.1.13). Catalysed by cysteine-S-conjugate beta-lyase: FA04_06230.
L-Cystine <=> Thiocysteine. L-Cystine + H2O <=> Pyruvate + Ammonia + Thiocysteine (R02408, EC 4.4.1.13). Catalysed by cysteine-S-conjugate beta-lyase: FA04_06230.
L-Cysteate <=> 3-Sulfopyruvate. L-Cysteate + 2-Oxoglutarate <=> 3-Sulfopyruvate + L-Glutamate (R02433, EC 2.6.1.1). Catalysed by aspartate aminotransferase: FA04_11860, FA04_17440.
Pyruvate <=> D-Alanine. D-Alanine + 2-Oxoglutarate <=> Pyruvate + D-Glutamate (R01148, EC 2.6.1.21). Catalysed by D-alanine transaminase: FA04_06125, FA04_21190.
D-Alanine <=> D-Alanyl-D-alanine. ATP + 2 D-Alanine <=> ADP + Orthophosphate + D-Alanyl-D-alanine (R01150, EC 6.3.2.4). Catalysed by D-alanine-D-alanine ligase: FA04_09275, FA04_10900.
Pyruvate <=> D-Alanine. D-Amino acid + Pyruvate <=> 2-Oxo acid + D-Alanine (R01344, EC 2.6.1.21). Catalysed by D-alanine transaminase: FA04_06125, FA04_21190.
Pyruvate <=> Mercaptopyruvate. Mercaptopyruvate + Thioredoxin <=> Hydrogen sulfide + Pyruvate + Thioredoxin disulfide (R03105, EC 2.8.1.2). Catalysed by thiosulfate/3-mercaptopyruvate sulfurtransferase: sseA (FA04_07000).
L-Cysteine <=> D-Cysteine (R00903, EC 5.1.1.10). Catalysed by amino-acid racemase: FA04_20065.
3-Sulfinylpyruvate <=> 3-Sulfino-L-alanine. 3-Sulfino-L-alanine + 2-Oxoglutarate <=> 3-Sulfinylpyruvate + L-Glutamate (R02619, EC 2.6.1.1). Catalysed by aspartate aminotransferase: FA04_11860, FA04_17440.
3-Sulfino-L-alanine <=> Sulfur dioxide. 3-Sulfino-L-alanine <=> L-Alanine + Sulfur dioxide (R00863, EC 4.1.1.12). Catalysed by aspartate 4-decarboxylase: FA04_09150.
L-Cysteine + [Enzyme]-cysteine <=> [Enzyme]-S-sulfanylcysteine. [Enzyme]-cysteine + L-Cysteine <=> [Enzyme]-S-sulfanylcysteine + L-Alanine (R07460, EC 2.8.1.7). Catalysed by cysteine desulfurase: FA04_07465.
Sulfoacetaldehyde <=> Acetyl phosphate. Sulfoacetaldehyde + Orthophosphate <=> Acetyl phosphate + Sulfite (R05651, EC 2.3.3.15). Catalysed by sulfoacetaldehyde acetyltransferase: FA04_23365.
Taurine <=> Sulfoacetaldehyde. Taurine + H2O + 2 Ferricytochrome c <=> Sulfoacetaldehyde + Ammonia + 2 Ferrocytochrome c + 2 H+ (R01685, EC 1.4.2.-). Catalysed by taurine dehydrogenase small subunit: FA04_23375; taurine dehydrogenase large subunit: FA04_23370.
Mercaptopyruvate <=> L-Cysteine. L-Cysteine + 2-Oxoglutarate <=> Mercaptopyruvate + Glutamate (R00896, EC 2.6.1.1). Catalysed by aspartate aminotransferase: FA04_11860, FA04_17440.
Methylglyoxal <=> Hydroxyacetone. Methylglyoxal + NADH + H+ <=> Hydroxyacetone + NAD+ (R10718, EC 1.1.1.-). Catalysed by methylglyoxal reductase: FA04_26305.
Phosphoenolpyruvate <=> Pyruvate. Nucleoside triphosphate + Pyruvate <=> NDP + Phosphoenolpyruvate (R02320, EC 2.7.1.40). Catalysed by pyruvate kinase: FA04_15125.
Oxaloacetate <=> L-Aspartate. L-Aspartate + H2O + Oxygen <=> Oxaloacetate + Ammonia + Hydrogen peroxide (R00357, EC 1.4.3.16). Catalysed by L-aspartate oxidase: FA04_04110.
Glyoxylate <=> Glycolate. Glycolate + NAD+ <=> Glyoxylate + NADH + H+ (R00717, EC 1.1.1.26). Catalysed by glyoxylate reductase: FA04_18355.
2-Oxoglutarate <=> Succinyl-CoA. 2-Oxoglutarate + CoA + NAD+ <=> Succinyl-CoA + CO2 + NADH + H+ (R08549, EC 1.2.1.105). Catalysed by 2-oxoglutarate dehydrogenase E1 component: FA04_16580; dihydrolipoyl dehydrogenase: FA04_06060, FA04_15915, FA04_16545; 2-oxoglutarate dehydrogenase E2 component (dihydrolipoamide succinyltransferase): FA04_16575.
D-Glutamate <=> D-Glutamine. D-Glutamine + H2O <=> D-Glutamate + Ammonia (R01579, EC 3.5.1.2). Catalysed by glutaminase: FA04_07690; phosphoribosylformylglycinamidine synthase subunit PurQ / glutaminase: FA04_07625.
L-Glutamine <=> D-Glutamine (R00579, EC 5.1.1.10). Catalysed by amino-acid racemase: FA04_20065.
Long-chain acyl-[acyl-carrier protein] <=> 5'-Methylthioadenosine. Acyl-[acyl-carrier protein] + S-Adenosyl-L-methionine <=> Acyl-carrier protein + 5'-Methylthioadenosine + N-Acyl-L-homoserine lactone (R08940, EC 2.3.1.184). Catalysed by acyl homoserine lactone synthase: FA04_07990.
Succinate semialdehyde <=> 2,4-Dihydroxyhept-2-enedioate. Succinate semialdehyde + Pyruvate <=> 2,4-Dihydroxyhept-2-enedioate (R01647, EC 4.1.2.52). Catalysed by 4-hydroxy-2-oxoheptanedioate aldolase: FA04_17795, FA04_27420.
2-Hydroxy-6-oxoocta-2,4,7-trienoate <=> 3-Vinylcatechol. 3-Vinylcatechol + Oxygen <=> 2-Hydroxy-6-oxoocta-2,4,7-trienoate (R05404, EC 1.13.11.2). Catalysed by catechol 2,3-dioxygenase: FA04_03590.
2-Methylpropanoyl-CoA <=> 2-Methylprop-2-enoyl-CoA. 2-Methylpropanoyl-CoA + Acceptor <=> 2-Methylprop-2-enoyl-CoA + Reduced acceptor (R02661, EC 1.3.8.7). Catalysed by acyl-CoA dehydrogenase: FA04_11395.
2-Methylprop-2-enoyl-CoA <=> (S)-3-Hydroxyisobutyryl-CoA. 2-Methylprop-2-enoyl-CoA + H2O <=> (S)-3-Hydroxyisobutyryl-CoA (R04224, EC 4.2.1.17). Catalysed by enoyl-CoA hydratase: FA04_19735; 3-hydroxyacyl-CoA dehydrogenase / enoyl-CoA hydratase / 3-hydroxybutyryl-CoA epimerase: FA04_00835.
(S)-3-Hydroxyisobutyrate <=> (S)-Methylmalonate semialdehyde. (S)-3-Hydroxyisobutyrate + NAD+ <=> (S)-Methylmalonate semialdehyde + NADH + H+ (R05066, EC 1.1.1.31). Catalysed by 3-hydroxyisobutyrate dehydrogenase: FA04_25210, FA04_26215.
(S)-Methylmalonate semialdehyde <=> Propanoyl-CoA. (S)-Methylmalonate semialdehyde + CoA + NAD+ <=> Propanoyl-CoA + CO2 + NADH + H+ (R00935, EC 1.2.1.27). Catalysed by malonate-semialdehyde dehydrogenase (acetylating) / methylmalonate-semialdehyde dehydrogenase: FA04_01745.
(S)-Methylmalonate semialdehyde <=> Methylmalonate. (S)-Methylmalonate semialdehyde + NAD+ + H2O <=> Methylmalonate + NADH + H+ (R03869, EC 1.2.1.3). Catalysed by aldehyde dehydrogenase (NAD+): FA04_13330, FA04_19940, FA04_22305, FA04_26220, FA04_27135.
(S)-Methylmalonate semialdehyde <=> L-3-Aminoisobutanoate. L-Alanine + (S)-Methylmalonate semialdehyde <=> Pyruvate + L-3-Aminoisobutanoate (R04187, EC 2.6.1.18). Catalysed by beta-alanine--pyruvate transaminase: FA04_12350, FA04_17450, FA04_29960.
2-Methylpropanoyl-CoA <=> [Dihydrolipoyllysine-residue (2-methylpropanoyl)transferase] S-(2-methylpropanoyl)dihydrolipoyllysine. 2-Methylpropanoyl-CoA + Enzyme N6-(dihydrolipoyl)lysine <=> CoA + [Dihydrolipoyllysine-residue (2-methylpropanoyl)transferase] S-(2-methylpropanoyl)dihydrolipoyllysine (R02662, EC 2.3.1.168). Catalysed by 2-oxoisovalerate dehydrogenase E2 component (dihydrolipoyl transacylase): FA04_15910.
D-Phenylalanine <=> Phenylpyruvate. D-Phenylalanine + H2O + Quinone <=> Phenylpyruvate + Ammonia + Hydroquinone (R01374, EC 1.4.5.1). Catalysed by D-amino-acid dehydrogenase: FA04_23230.
Phenylpyruvate <=> 2-Hydroxyphenylacetate. Phenylpyruvate + Oxygen <=> 2-Hydroxyphenylacetate + CO2 (R01372, EC 1.13.11.27). Catalysed by 4-hydroxyphenylpyruvate dioxygenase: FA04_15960.
D-Phenylalanine <=> Phenylpyruvate. D-Phenylalanine + 2-Oxoglutarate <=> Phenylpyruvate + D-Glutamate (R01582, EC 2.6.1.21). Catalysed by D-alanine transaminase: FA04_06125, FA04_21190.
2-Phenylacetamide <=> Phenylacetic acid. 2-Phenylacetamide + H2O <=> Phenylacetic acid + Ammonia (R02540, EC 3.5.1.4). Catalysed by amidase: FA04_25755, FA04_27675, FA04_32260.
3-Fumarylpyruvate <=> Fumarate + Pyruvate. 3-Fumarylpyruvate + H2O <=> Fumarate + Pyruvate (R01085, EC 3.7.1.20). Catalysed by fumarylpyruvate hydrolase: FA04_08445.
L-Phenylalanine <=> N-Acetyl-L-phenylalanine. Acetyl-CoA + L-Phenylalanine <=> CoA + N-Acetyl-L-phenylalanine (R00693, EC 2.3.1.53). Catalysed by L-phenylalanine/L-methionine N-acetyltransferase: FA04_19715.
L-Phenylalanine <=> 2-Phenylacetamide. L-Phenylalanine + Oxygen <=> 2-Phenylacetamide + CO2 (R00698, EC 1.11.1.21). Catalysed by catalase-peroxidase: FA04_20865.

The pathway described above: Metabolic pathways - Ensifer adhaerens Casida A
KEGG pathway eah01100
